A KEGG organism pathway
Organism: Ureaplasma parvum serovar 3 ATCC 27815 (Prokaryotes > Bacteria > Mycoplasmatota > Ureaplasma)
Derived from the reference map by orthology, which does not show that the pathway is active here.

[Reactions]
L-Tyrosine => L-Tyrosyl-tRNA(Tyr). ATP + L-Tyrosine + tRNA(Tyr) <=> AMP + Diphosphate + L-Tyrosyl-tRNA(Tyr) (R02918, EC 6.1.1.1). Catalysed by tyrosyl-tRNA synthetase: tyrS (UPA3_0123).
L-Alanine => L-Alanyl-tRNA. ATP + L-Alanine + tRNA(Ala) <=> AMP + Diphosphate + L-Alanyl-tRNA (R03038, EC 6.1.1.7). Catalysed by alanyl-tRNA synthetase: alaS (UPA3_0385).
L-Arginine => L-Arginyl-tRNA(Arg). ATP + L-Arginine + tRNA(Arg) <=> AMP + Diphosphate + L-Arginyl-tRNA(Arg) (R03646, EC 6.1.1.19). Catalysed by arginyl-tRNA synthetase: argS (UPA3_0288).
L-Asparagine => L-Asparaginyl-tRNA(Asn). ATP + L-Asparagine + tRNA(Asn) <=> AMP + Diphosphate + L-Asparaginyl-tRNA(Asn) (R03648, EC 6.1.1.22). Catalysed by asparaginyl-tRNA synthetase: asnS (UPA3_0381).
L-Asparaginyl-tRNA(Asn) => L-Aspartyl-tRNA(Asn). L-Asparaginyl-tRNA(Asn) + L-Glutamate + Orthophosphate + ADP <=> L-Aspartyl-tRNA(Asn) + L-Glutamine + ATP + H2O (R04212, EC 6.3.5.6). Catalysed by aspartyl-tRNA(Asn)/glutamyl-tRNA(Gln) amidotransferase subunit A: UPA3_0582; aspartyl-tRNA(Asn)/glutamyl-tRNA(Gln) amidotransferase subunit B: UPA3_0581.
L-Cysteine => L-Cysteinyl-tRNA(Cys). ATP + L-Cysteine + tRNA(Cys) <=> AMP + Diphosphate + L-Cysteinyl-tRNA(Cys) (R03650, EC 6.1.1.16). Catalysed by cysteinyl-tRNA synthetase: cysS (UPA3_0129).
L-Glutamate => L-Glutamyl-tRNA(Gln). ATP + L-Glutamate + tRNA(Gln) <=> AMP + Diphosphate + L-Glutamyl-tRNA(Gln) (R03651, EC 6.1.1.24). Catalysed by nondiscriminating glutamyl-tRNA synthetase: gltX (UPA3_0639).
Glutaminyl-tRNA => L-Glutamyl-tRNA(Gln). Glutaminyl-tRNA + L-Glutamate + Orthophosphate + ADP <=> L-Glutamyl-tRNA(Gln) + L-Glutamine + ATP + H2O (R03905, EC 6.3.5.7). Catalysed by aspartyl-tRNA(Asn)/glutamyl-tRNA(Gln) amidotransferase subunit A: UPA3_0582; aspartyl-tRNA(Asn)/glutamyl-tRNA(Gln) amidotransferase subunit B: UPA3_0581.
Glycine => Glycyl-tRNA(Gly). ATP + Glycine + tRNA(Gly) <=> AMP + Diphosphate + Glycyl-tRNA(Gly) (R03654, EC 6.1.1.14). Catalysed by glycyl-tRNA synthetase: glyS (UPA3_0511).
L-Histidine => L-Histidyl-tRNA(His). ATP + L-Histidine + tRNA(His) <=> AMP + Diphosphate + L-Histidyl-tRNA(His) (R03655, EC 6.1.1.21). Catalysed by histidyl-tRNA synthetase: hisS (UPA3_0295).
L-Isoleucine => L-Isoleucyl-tRNA(Ile). ATP + L-Isoleucine + tRNA(Ile) <=> AMP + Diphosphate + L-Isoleucyl-tRNA(Ile) (R03656, EC 6.1.1.5). Catalysed by isoleucyl-tRNA synthetase: ileS (UPA3_0427).
L-Leucine => L-Leucyl-tRNA. ATP + L-Leucine + tRNA(Leu) <=> AMP + Diphosphate + L-Leucyl-tRNA (R03657, EC 6.1.1.4). Catalysed by leucyl-tRNA synthetase: leuS (UPA3_0387).
L-Lysine => L-Lysyl-tRNA. ATP + L-Lysine + tRNA(Lys) <=> AMP + Diphosphate + L-Lysyl-tRNA (R03658, EC 6.1.1.6). Catalysed by lysyl-tRNA synthetase, class II: lysS (UPA3_0061).
L-Methionine => L-Methionyl-tRNA. ATP + L-Methionine + tRNA(Met) <=> AMP + Diphosphate + L-Methionyl-tRNA (R03659, EC 6.1.1.10). Catalysed by methionyl-tRNA synthetase: metG (UPA3_0203).
L-Methionyl-tRNA + 10-Formyltetrahydrofolate <=> Tetrahydrofolate + N-Formylmethionyl-tRNA (R03940, EC 2.1.2.9). Catalysed by methionyl-tRNA formyltransferase: fmt (UPA3_0482).
L-Phenylalanine => L-Phenylalanyl-tRNA(Phe). ATP + L-Phenylalanine + tRNA(Phe) <=> AMP + Diphosphate + L-Phenylalanyl-tRNA(Phe) (R03660, EC 6.1.1.20). Catalysed by phenylalanyl-tRNA synthetase alpha chain: pheS (UPA3_0477); phenylalanyl-tRNA synthetase beta chain: pheT (UPA3_0476).
L-Proline => L-Prolyl-tRNA(Pro). ATP + L-Proline + tRNA(Pro) <=> AMP + Diphosphate + L-Prolyl-tRNA(Pro) (R03661, EC 6.1.1.15). Catalysed by prolyl-tRNA synthetase: proS (UPA3_0471).
L-Serine => L-Seryl-tRNA(Ser). ATP + L-Serine + tRNA(Ser) <=> AMP + Diphosphate + L-Seryl-tRNA(Ser) (R03662, EC 6.1.1.11). Catalysed by seryl-tRNA synthetase: serS (UPA3_0109).
L-Threonine => L-Threonyl-tRNA(Thr). ATP + L-Threonine + tRNA(Thr) <=> AMP + Diphosphate + L-Threonyl-tRNA(Thr) (R03663, EC 6.1.1.3). Catalysed by threonyl-tRNA synthetase: thrS (UPA3_0572).
L-Tryptophan => L-Tryptophanyl-tRNA(Trp). ATP + L-Tryptophan + tRNA(Trp) <=> AMP + Diphosphate + L-Tryptophanyl-tRNA(Trp) (R03664, EC 6.1.1.2). Catalysed by tryptophanyl-tRNA synthetase: trpS (UPA3_0182).
L-Valine => L-Valyl-tRNA(Val). ATP + L-Valine + tRNA(Val) <=> AMP + Diphosphate + L-Valyl-tRNA(Val) (R03665, EC 6.1.1.9). Catalysed by valyl-tRNA synthetase: valS (UPA3_0275).
L-Aspartate => L-Aspartyl-tRNA(Asp). tRNA(Asp) + L-Aspartate + ATP <=> L-Aspartyl-tRNA(Asp) + Diphosphate + AMP (R05577, EC 6.1.1.12). Catalysed by aspartyl-tRNA synthetase: aspS (UPA3_0296).
L-Glutamate => L-Glutamyl-tRNA(Glu). tRNA(Glu) + L-Glutamate + ATP <=> L-Glutamyl-tRNA(Glu) + Diphosphate + AMP (R05578, EC 6.1.1.17, 6.1.1.24). Catalysed by glutamyl-tRNA synthetase: gltX.
L-Serine => L-Seryl-tRNA(Sec). ATP + L-Serine + tRNA(Sec) <=> AMP + Diphosphate + L-Seryl-tRNA(Sec) (R08218, EC 6.1.1.11). Catalysed by seryl-tRNA synthetase: serS.

[Other genes on the map]
UPA3_0151: tRNA-Ala [K14218]
UPA3_0524: tRNA-Arg [K14219]
UPA3_0530: tRNA-Arg [K14219]
UPA3_0531: tRNA-Arg [K14219]
UPA3_0518: tRNA-Phe [K14221]
UPA3_0525: tRNA-Cys [K14222]
UPA3_0316: tRNA-Gln [K14223]
UPA3_0550: tRNA-Glu [K14224]
UPA3_0121: tRNA-Gly [K14225]
UPA3_0319: tRNA-Gly [K14225]
UPA3_0278: tRNA-His [K14226]
UPA3_0150: tRNA-Ile [K14227]
UPA3_0318: tRNA-Leu [K14228]
UPA3_0430: tRNA-Leu [K14228]
UPA3_0546: tRNA-Leu [K14228]
UPA3_0317: tRNA-Lys [K14229]
UPA3_0547: tRNA-Lys [K14229]
UPA3_0519: tRNA-Met [K14230]
UPA3_0521: tRNA-Met [K14230]
UPA3_0522: tRNA-Met [K14230]
UPA3_0523: tRNA-Pro [K14232]
UPA3_0520: tRNA-Ser [K14233]
UPA3_0628: tRNA-Ser [K14233]
UPA3_0569: tRNA-Trp [K14235]
UPA3_0315: tRNA-Tyr [K14236]
UPA3_0549: tRNA-Thr [K14237]
UPA3_0536: tRNA-Sec [K14238]

The pathway described above: Aminoacyl-tRNA biosynthesis - Ureaplasma parvum serovar 3 ATCC 27815
KEGG pathway upa00970
Class: Genetic Information Processing > Translation
